One subsystem of Eggerthella_lenta_ATCC_25559 (turnbaughlab/2022_Elenta_metabolicReconstructions), a genome-scale metabolic model of Eggerthella lenta: 18 reactions and 8 genes.

reaction | equation | compartment | EC | gene rule | PMID
Hydrolysis of L-alanyl-L-aspartate | L-alanyl-L-aspartate + H2O <-> L-alanine + L-aspartate | cytosol | - | (Eggerthella_lenta_ATCC25559.CDS.1749 or Eggerthella_lenta_ATCC25559.CDS.1428 or Eggerthella_lenta_ATCC25559.CDS.1749_CDS or Eggerthella_lenta_ATCC25559.CDS.1428_CDS) or (Eggerthella_lenta_ATCC25559.CDS.2228_CDS or Eggerthella_lenta_ATCC25559.CDS.3142_CDS or Eggerthella_lenta_ATCC25559.CDS.2228 or Eggerthella_lenta_ATCC25559.CDS.3142) | -
Hydrolysis of L-alanyl-L-glutamine | L-alanyl-L-glutamine + H2O <-> L-alanine + L-glutamine | cytosol | - | (Eggerthella_lenta_ATCC25559.CDS.1428 or Eggerthella_lenta_ATCC25559.CDS.1749 or Eggerthella_lenta_ATCC25559.CDS.1749_CDS or Eggerthella_lenta_ATCC25559.CDS.1428_CDS) or (Eggerthella_lenta_ATCC25559.CDS.3142_CDS or Eggerthella_lenta_ATCC25559.CDS.3142 or Eggerthella_lenta_ATCC25559.CDS.2228 or Eggerthella_lenta_ATCC25559.CDS.2228_CDS) | -
Hydrolysis of L-alanyl-L-glutamate | L-alanyl-L-glutamate + H2O <-> L-alanine + L-glutamate | cytosol | - | (Eggerthella_lenta_ATCC25559.CDS.1749_CDS or Eggerthella_lenta_ATCC25559.CDS.1428_CDS or Eggerthella_lenta_ATCC25559.CDS.1749 or Eggerthella_lenta_ATCC25559.CDS.1428) or (Eggerthella_lenta_ATCC25559.CDS.2228_CDS or Eggerthella_lenta_ATCC25559.CDS.3142_CDS or Eggerthella_lenta_ATCC25559.CDS.2228 or Eggerthella_lenta_ATCC25559.CDS.3142) | -
Hydrolysis of L-alanylglycine | L-alanylglycine + H2O <-> L-alanine + Glycine | cytosol | - | (Eggerthella_lenta_ATCC25559.CDS.1428_CDS or Eggerthella_lenta_ATCC25559.CDS.1749_CDS or Eggerthella_lenta_ATCC25559.CDS.1749 or Eggerthella_lenta_ATCC25559.CDS.1428) or (Eggerthella_lenta_ATCC25559.CDS.3142_CDS or Eggerthella_lenta_ATCC25559.CDS.3142 or Eggerthella_lenta_ATCC25559.CDS.2228 or Eggerthella_lenta_ATCC25559.CDS.2228_CDS) | -
Hydrolysis of L-alanyl-L-histidine | L-alanyl-L-histidine + H2O <-> L-alanine + L-histidine | cytosol | - | (Eggerthella_lenta_ATCC25559.CDS.1428_CDS or Eggerthella_lenta_ATCC25559.CDS.1749_CDS or Eggerthella_lenta_ATCC25559.CDS.1749 or Eggerthella_lenta_ATCC25559.CDS.1428) or (Eggerthella_lenta_ATCC25559.CDS.3142_CDS or Eggerthella_lenta_ATCC25559.CDS.2228 or Eggerthella_lenta_ATCC25559.CDS.3142 or Eggerthella_lenta_ATCC25559.CDS.2228_CDS) | -
Hydrolysis of L-alanyl-L-leucine | L-alanyl-L-leucine + H2O <-> L-alanine + L-leucine | cytosol | - | (Eggerthella_lenta_ATCC25559.CDS.1428_CDS or Eggerthella_lenta_ATCC25559.CDS.1749_CDS or Eggerthella_lenta_ATCC25559.CDS.1749 or Eggerthella_lenta_ATCC25559.CDS.1428) or (Eggerthella_lenta_ATCC25559.CDS.2228_CDS or Eggerthella_lenta_ATCC25559.CDS.3142_CDS or Eggerthella_lenta_ATCC25559.CDS.3142 or Eggerthella_lenta_ATCC25559.CDS.2228) | -
Hydrolysis of L-alanyl-L-threonine | L-alanyl-L-threonine + H2O <-> L-alanine + L-threonine | cytosol | - | (Eggerthella_lenta_ATCC25559.CDS.1428 or Eggerthella_lenta_ATCC25559.CDS.1749 or Eggerthella_lenta_ATCC25559.CDS.1749_CDS or Eggerthella_lenta_ATCC25559.CDS.1428_CDS) or (Eggerthella_lenta_ATCC25559.CDS.3142_CDS or Eggerthella_lenta_ATCC25559.CDS.2228 or Eggerthella_lenta_ATCC25559.CDS.3142 or Eggerthella_lenta_ATCC25559.CDS.2228_CDS) | -
Hydrolysis of L-methionyl-L-alanine | H2O + L-methionyl-L-alanine <-> L-alanine + L-methionine | cytosol | - | (Eggerthella_lenta_ATCC25559.CDS.1749 or Eggerthella_lenta_ATCC25559.CDS.1428 or Eggerthella_lenta_ATCC25559.CDS.1428_CDS or Eggerthella_lenta_ATCC25559.CDS.1749_CDS) or (Eggerthella_lenta_ATCC25559.CDS.3142_CDS or Eggerthella_lenta_ATCC25559.CDS.2228 or Eggerthella_lenta_ATCC25559.CDS.3142 or Eggerthella_lenta_ATCC25559.CDS.2228_CDS) | -
Hydrolysis of Glycyl-L-methionine | Glycyl-L-methionine + H2O <-> Glycine + L-methionine | cytosol | - | (Eggerthella_lenta_ATCC25559.CDS.1749 or Eggerthella_lenta_ATCC25559.CDS.1428 or Eggerthella_lenta_ATCC25559.CDS.1749_CDS or Eggerthella_lenta_ATCC25559.CDS.1428_CDS) or (Eggerthella_lenta_ATCC25559.CDS.3142_CDS or Eggerthella_lenta_ATCC25559.CDS.3142 or Eggerthella_lenta_ATCC25559.CDS.2228 or Eggerthella_lenta_ATCC25559.CDS.2228_CDS) | -
Hydrolysis of Glycyl-L-asparagine | Glycyl-L-asparagine + H2O <-> L-asparagine + Glycine | cytosol | - | (Eggerthella_lenta_ATCC25559.CDS.1749_CDS or Eggerthella_lenta_ATCC25559.CDS.1428_CDS or Eggerthella_lenta_ATCC25559.CDS.1749 or Eggerthella_lenta_ATCC25559.CDS.1428) or (Eggerthella_lenta_ATCC25559.CDS.2228_CDS or Eggerthella_lenta_ATCC25559.CDS.3142 or Eggerthella_lenta_ATCC25559.CDS.2228 or Eggerthella_lenta_ATCC25559.CDS.3142_CDS) | -
Hydrolysis of Glycyl-L-aspartate | Glycyl-L-aspartate + H2O <-> L-aspartate + Glycine | cytosol | - | (Eggerthella_lenta_ATCC25559.CDS.1428_CDS or Eggerthella_lenta_ATCC25559.CDS.1749_CDS or Eggerthella_lenta_ATCC25559.CDS.1428 or Eggerthella_lenta_ATCC25559.CDS.1749) or (Eggerthella_lenta_ATCC25559.CDS.2228_CDS or Eggerthella_lenta_ATCC25559.CDS.3142 or Eggerthella_lenta_ATCC25559.CDS.2228 or Eggerthella_lenta_ATCC25559.CDS.3142_CDS) | -
Hydrolysis of Glycyl-L-glutamine | Glycyl-L-glutamine + H2O <-> L-glutamine + Glycine | cytosol | - | (Eggerthella_lenta_ATCC25559.CDS.1428 or Eggerthella_lenta_ATCC25559.CDS.1749 or Eggerthella_lenta_ATCC25559.CDS.1749_CDS or Eggerthella_lenta_ATCC25559.CDS.1428_CDS) or (Eggerthella_lenta_ATCC25559.CDS.3142_CDS or Eggerthella_lenta_ATCC25559.CDS.3142 or Eggerthella_lenta_ATCC25559.CDS.2228 or Eggerthella_lenta_ATCC25559.CDS.2228_CDS) | -
Hydrolysis of Glycyl-L-glutamate | Glycyl-L-glutamate + H2O <-> L-glutamate + Glycine | cytosol | - | (Eggerthella_lenta_ATCC25559.CDS.1749_CDS or Eggerthella_lenta_ATCC25559.CDS.1428_CDS or Eggerthella_lenta_ATCC25559.CDS.1428 or Eggerthella_lenta_ATCC25559.CDS.1749) or (Eggerthella_lenta_ATCC25559.CDS.3142_CDS or Eggerthella_lenta_ATCC25559.CDS.2228 or Eggerthella_lenta_ATCC25559.CDS.3142 or Eggerthella_lenta_ATCC25559.CDS.2228_CDS) | -
Hydrolysis of Glycylleucine | Glycylleucine + H2O <-> Glycine + L-leucine | cytosol | 3.4.11.2 | (Eggerthella_lenta_ATCC25559.CDS.1428_CDS or Eggerthella_lenta_ATCC25559.CDS.1749_CDS or Eggerthella_lenta_ATCC25559.CDS.1749 or Eggerthella_lenta_ATCC25559.CDS.1428) or (Eggerthella_lenta_ATCC25559.CDS.3142 or Eggerthella_lenta_ATCC25559.CDS.2228 or Eggerthella_lenta_ATCC25559.CDS.3142_CDS or Eggerthella_lenta_ATCC25559.CDS.2228_CDS) | -
Hydrolysis of Glycylphenylalanine | Glycylphenylalanine + H2O <-> Glycine + L-phenylalanine | cytosol | 3.4.11.2, 3.4.13 | (Eggerthella_lenta_ATCC25559.CDS.1749_CDS or Eggerthella_lenta_ATCC25559.CDS.1428_CDS or Eggerthella_lenta_ATCC25559.CDS.1428 or Eggerthella_lenta_ATCC25559.CDS.1749) or (Eggerthella_lenta_ATCC25559.CDS.2228_CDS or Eggerthella_lenta_ATCC25559.CDS.2228 or Eggerthella_lenta_ATCC25559.CDS.3142 or Eggerthella_lenta_ATCC25559.CDS.3142_CDS) | -
Hydrolysis of Prolylglycine | Glycylproline + H2O <-> Glycine + L-proline | cytosol | 3.4.13.18 | (Eggerthella_lenta_ATCC25559.CDS.1428 or Eggerthella_lenta_ATCC25559.CDS.1749 or Eggerthella_lenta_ATCC25559.CDS.1749_CDS or Eggerthella_lenta_ATCC25559.CDS.1428_CDS) or (Eggerthella_lenta_ATCC25559.CDS.2228_CDS or Eggerthella_lenta_ATCC25559.CDS.3142_CDS or Eggerthella_lenta_ATCC25559.CDS.3142 or Eggerthella_lenta_ATCC25559.CDS.2228) | -
Hydrolysis of Glycyl-L-tyrosine | Glycyl-L-tyrosine + H2O <-> Glycine + L-tyrosine | cytosol | - | (Eggerthella_lenta_ATCC25559.CDS.1428_CDS or Eggerthella_lenta_ATCC25559.CDS.1749_CDS or Eggerthella_lenta_ATCC25559.CDS.1428 or Eggerthella_lenta_ATCC25559.CDS.1749) or (Eggerthella_lenta_ATCC25559.CDS.3142_CDS or Eggerthella_lenta_ATCC25559.CDS.2228 or Eggerthella_lenta_ATCC25559.CDS.3142 or Eggerthella_lenta_ATCC25559.CDS.2228_CDS) | -
Gly-Cys aminopeptidase | Gly-Cys + H2O -> L-cysteine + Glycine | cytosol | - | (Eggerthella_lenta_ATCC25559.CDS.1428 or Eggerthella_lenta_ATCC25559.CDS.1749 or Eggerthella_lenta_ATCC25559.CDS.1428_CDS or Eggerthella_lenta_ATCC25559.CDS.1749_CDS) or (Eggerthella_lenta_ATCC25559.CDS.2228_CDS or Eggerthella_lenta_ATCC25559.CDS.3142_CDS or Eggerthella_lenta_ATCC25559.CDS.3142 or Eggerthella_lenta_ATCC25559.CDS.2228) | -

Genes: Eggerthella_lenta_ATCC25559.CDS.1749, Eggerthella_lenta_ATCC25559.CDS.1428, Eggerthella_lenta_ATCC25559.CDS.1749_CDS, Eggerthella_lenta_ATCC25559.CDS.1428_CDS, Eggerthella_lenta_ATCC25559.CDS.2228_CDS, Eggerthella_lenta_ATCC25559.CDS.3142_CDS, Eggerthella_lenta_ATCC25559.CDS.2228, Eggerthella_lenta_ATCC25559.CDS.3142

Subsystem: Peptide metabolism